L-glutamate degradation V (via hydroxyglutarate) in an organism or community that the file does not name
Subsystem of Generated from BioCyc Pathway/Genome Database (bernardnguyen/RetSynth), a genome-scale metabolic model of an organism or community that the file does not name. It holds 3 reactions and 5 genes.

- (R)-2-hydroxyglutarate + acetyl-CoA → (R)-2-hydroxyglutaryl-CoA + acetate in the CCO-CYTOSOL. (E)-Glutaconate CoA-transferase (EC 2.8.3.12), encoded by G-631 and G-630.
- (R)-2-hydroxyglutaryl-CoA ⇌ H2O + (E)-glutaconyl-CoA in the CCO-CYTOSOL. rxn02768 (EC 4.2.1.167), encoded by G-632 and G-633.
- (R)-2-hydroxyglutarate + NAD+ ⇌ 2-oxoglutarate + NADH + H+ in the CCO-CYTOSOL. KETOGLUTREDUCT-RXN (EC 1.1.1.399), encoded by (b2913) or ().

Genes: G-632, G-633, G-631, G-630, b2913